Fatty Acid Degradation in [Clostridium] sp. CAG:571 (metagenomic species pangenome msp_0964)
Subsystem of Gut microbiome atlas model msp_0964, a genome-scale metabolic model of [Clostridium] sp. CAG:571 (metagenomic species pangenome msp_0964). It holds 4 reactions.
The model file names no subsystems; reactions are grouped by the subsystem or pathway that their identifiers have in BiGG, VMH, KEGG or MetaCyc, so a group may be only a fragment of its pathway.

1. Butanoyl-CoA:oxygen 2-oxidoreductase (rxn00872), EC 1.3.3.6, 1.3.99.2, 1.3.99.3, 1.3.99.-
   Crotonyl-CoA + FADH2 → FAD + Butyryl-CoA  (cytosol)

2. Hexanoyl-CoA:(acceptor) 2,3-oxidoreductase (rxn03251), EC 1.3.3.6, 1.3.99.2, 1.3.99.3, 1.3.99.13, 1.3.99.-
   FADH2 + (2E)-Hexenoyl-CoA → FAD + Hexanoyl-CoA  (cytosol)

3. primary_alcohol:NAD+ oxidoreductase (rxn05871), EC 1.1.1.1, 1.1.1.71
   NADH + H+ + RCHO → NAD + 1-Alcohol  (cytosol)

4. Rubredoxin:NAD+ oxidoreductase (rxn06071), EC 1.18.1.1, 1.18.1.4
   NAD + Reduced rubredoxin ⇌ NADH + H+ + Oxidized rubredoxin  (cytosol)